# Metabolic pathways - Yersinia pestis Harbin 35 (biovar Medievalis) (part 2 of 8)
KEGG pathway yph01100
Organism: Yersinia pestis Harbin 35 (biovar Medievalis) (Prokaryotes > Bacteria > Enterobacteria > Yersinia)
Genes are placed on KEGG's reference pathway by orthology. The organism may not use every step.

Valine/isoleucine biosynthesis, pyruvate => valine / 2-oxobutanoate => isoleucine (module M00019, complete in this genome)
1) Pyruvate <=> (S)-2-Acetolactate. (S)-2-Acetolactate + CO2 <=> 2 Pyruvate (R00226, EC 2.2.1.6). Catalysed by acetolactate synthase I/II/III large subunit: ilvG (YPC_0322), ilvI (YPC_4051); acetolactate synthase I/III small subunit: ilvN (YPC_1919), ilvH (YPC_4052); acetolactate synthase II small subunit: ilvM (YPC_0323).
2) (S)-2-Acetolactate <=> 3-Hydroxy-3-methyl-2-oxobutanoic acid (R05071, EC 1.1.1.86). Catalysed by ketol-acid reductoisomerase: ilvC (YPC_0333).
3) 3-Hydroxy-3-methyl-2-oxobutanoic acid => (R)-2,3-Dihydroxy-3-methylbutanoate. (R)-2,3-Dihydroxy-3-methylbutanoate + NADP+ <=> 3-Hydroxy-3-methyl-2-oxobutanoic acid + NADPH + H+ (R04440, EC 1.1.1.86). Catalysed by ketol-acid reductoisomerase: ilvC.
Alternative to steps 2-3: (S)-2-Acetolactate => (R)-2,3-Dihydroxy-3-methylbutanoate. (R)-2,3-Dihydroxy-3-methylbutanoate + NADP+ <=> (S)-2-Acetolactate + NADPH + H+ (R04439, EC 1.1.1.86). Catalysed by ketol-acid reductoisomerase: ilvC.
4) (R)-2,3-Dihydroxy-3-methylbutanoate <=> 3-Methyl-2-oxobutanoic acid. (R)-2,3-Dihydroxy-3-methylbutanoate <=> 3-Methyl-2-oxobutanoic acid + H2O (R04441, EC 4.2.1.9). Catalysed by dihydroxy-acid dehydratase: ilvD (YPC_0325).
5) 3-Methyl-2-oxobutanoic acid <=> L-Valine. L-Valine + 2-Oxoglutarate <=> 3-Methyl-2-oxobutanoic acid + L-Glutamate (R01214, EC 2.6.1.42). Catalysed by branched-chain amino acid aminotransferase: ilvE (YPC_0324).
6) New starting compound: 2-Oxobutanoate <=> (S)-2-Aceto-2-hydroxybutanoate. Pyruvate + 2-Oxobutanoate <=> (S)-2-Aceto-2-hydroxybutanoate + CO2 (R08648, EC 2.2.1.6). Catalysed by acetolactate synthase I/II/III large subunit: ilvG, ilvI; acetolactate synthase I/III small subunit: ilvN, ilvH; acetolactate synthase II small subunit: ilvM.
7) (S)-2-Aceto-2-hydroxybutanoate <=> (R)-3-Hydroxy-3-methyl-2-oxopentanoate (R05069, EC 1.1.1.86). Catalysed by ketol-acid reductoisomerase: ilvC.
8) (R)-3-Hydroxy-3-methyl-2-oxopentanoate => (R)-2,3-Dihydroxy-3-methylpentanoate. (R)-2,3-Dihydroxy-3-methylpentanoate + NADP+ <=> (R)-3-Hydroxy-3-methyl-2-oxopentanoate + NADPH + H+ (R05068, EC 1.1.1.86). Catalysed by ketol-acid reductoisomerase: ilvC.
9) (R)-2,3-Dihydroxy-3-methylpentanoate <=> (S)-3-Methyl-2-oxopentanoic acid. (R)-2,3-Dihydroxy-3-methylpentanoate <=> (S)-3-Methyl-2-oxopentanoic acid + H2O (R05070, EC 4.2.1.9). Catalysed by dihydroxy-acid dehydratase: ilvD.
10) (S)-3-Methyl-2-oxopentanoic acid <=> L-Isoleucine. L-Isoleucine + 2-Oxoglutarate <=> (S)-3-Methyl-2-oxopentanoic acid + L-Glutamate (R02199, EC 2.6.1.42). Catalysed by branched-chain amino acid aminotransferase: ilvE.

Heme biosynthesis, plants and bacteria, glutamate => heme (module M00121, complete in this genome)
1) L-Glutamate <=> L-Glutamyl-tRNA(Glu). tRNA(Glu) + L-Glutamate + ATP <=> L-Glutamyl-tRNA(Glu) + Diphosphate + AMP (R05578, EC 6.1.1.17). Catalysed by glutamyl-tRNA synthetase: gltX (YPC_1405).
2) L-Glutamyl-tRNA(Glu) <=> (S)-4-Amino-5-oxopentanoate. L-Glutamyl-tRNA(Glu) + NADPH + H+ <=> (S)-4-Amino-5-oxopentanoate + tRNA(Glu) + NADP+ (R04109, EC 1.2.1.70). Catalysed by glutamyl-tRNA reductase: hemA (YPC_2303).
3) (S)-4-Amino-5-oxopentanoate <=> 5-Aminolevulinate. 5-Aminolevulinate <=> (S)-4-Amino-5-oxopentanoate (R02272, EC 5.4.3.8). Catalysed by glutamate-1-semialdehyde 2,1-aminomutase: hemL (YPC_3717).
4) 5-Aminolevulinate <=> Porphobilinogen. 2 5-Aminolevulinate <=> Porphobilinogen + 2 H2O (R00036, EC 4.2.1.24). Catalysed by porphobilinogen synthase: hemB (YPC_0469).
5) Porphobilinogen <=> Hydroxymethylbilane. 4 Porphobilinogen + H2O <=> Hydroxymethylbilane + 4 Ammonia (R00084, EC 2.5.1.61). Catalysed by hydroxymethylbilane synthase: hemC (YPC_0379).
6) Hydroxymethylbilane <=> Uroporphyrinogen III. Hydroxymethylbilane <=> Uroporphyrinogen III + H2O (R03165, EC 4.2.1.75). Catalysed by uroporphyrinogen-III synthase: hemD (YPC_0378).
7) Uroporphyrinogen III <=> Coproporphyrinogen III. Uroporphyrinogen III <=> Coproporphyrinogen III + 4 CO2 (R03197, EC 4.1.1.37). Catalysed by uroporphyrinogen decarboxylase: hemE (YPC_0518).
8) Coproporphyrinogen III <=> Protoporphyrinogen IX. Coproporphyrinogen III + Oxygen <=> Protoporphyrinogen IX + 2 CO2 + 2 H2O (R03220, EC 1.3.3.3). Catalysed by coproporphyrinogen III oxidase: hemF (YPC_1346). Alternatively: Coproporphyrinogen III + 2 S-Adenosyl-L-methionine <=> Protoporphyrinogen IX + 2 CO2 + 2 L-Methionine + 2 5'-Deoxyadenosine (R06895, EC 1.3.98.3). Catalysed by oxygen-independent coproporphyrinogen III oxidase: hemN (YPC_4229).
9) Protoporphyrinogen IX <=> Protoporphyrin. Protoporphyrinogen IX + 3 Quinone <=> Protoporphyrin + 3 Hydroquinone (R09489, EC 1.3.5.3). Catalysed by menaquinone-dependent protoporphyrinogen oxidase: hemG (YPC_0480).
10) Protoporphyrin <=> Heme. Protoporphyrin + Fe2+ <=> Heme + 2 H+ (R00310, EC 4.98.1.1). Catalysed by protoporphyrin/coproporphyrin ferrochelatase: hemH (YPC_3397).

Histidine biosynthesis, PRPP => histidine (module M00026, complete in this genome)
1) 5-Phospho-alpha-D-ribose 1-diphosphate <=> 1-(5-Phospho-D-ribosyl)-ATP. 1-(5-Phospho-D-ribosyl)-ATP + Diphosphate <=> ATP + 5-Phospho-alpha-D-ribose 1-diphosphate (R01071, EC 2.4.2.17). Catalysed by ATP phosphoribosyltransferase: hisG (YPC_2601).
2) 1-(5-Phospho-D-ribosyl)-ATP <=> Phosphoribosyl-AMP. 1-(5-Phospho-D-ribosyl)-ATP + H2O <=> Phosphoribosyl-AMP + Diphosphate (R04035, EC 3.6.1.31). Catalysed by phosphoribosyl-AMP cyclohydrolase / phosphoribosyl-ATP pyrophosphohydrolase: hisI (YPC_2608).
3) Phosphoribosyl-AMP <=> 5-(5-Phospho-D-ribosylaminoformimino)-1-(5-phosphoribosyl)-imidazole-4-carboxamide. Phosphoribosyl-AMP + H2O <=> 5-(5-Phospho-D-ribosylaminoformimino)-1-(5-phosphoribosyl)-imidazole-4-carboxamide (R04037, EC 3.5.4.19). Catalysed by phosphoribosyl-AMP cyclohydrolase / phosphoribosyl-ATP pyrophosphohydrolase: hisI.
4) 5-(5-Phospho-D-ribosylaminoformimino)-1-(5-phosphoribosyl)-imidazole-4-carboxamide <=> N-(5'-Phospho-D-1'-ribulosylformimino)-5-amino-1-(5''-phospho-D-ribosyl)-4-imidazolecarboxamide (R04640, EC 5.3.1.16). Catalysed by phosphoribosylformimino-5-aminoimidazole carboxamide ribotide isomerase: hisA (YPC_2606).
5) N-(5'-Phospho-D-1'-ribulosylformimino)-5-amino-1-(5''-phospho-D-ribosyl)-4-imidazolecarboxamide <=> D-erythro-1-(Imidazol-4-yl)glycerol 3-phosphate. N-(5'-Phospho-D-1'-ribulosylformimino)-5-amino-1-(5''-phospho-D-ribosyl)-4-imidazolecarboxamide + L-Glutamine <=> D-erythro-1-(Imidazol-4-yl)glycerol 3-phosphate + 1-(5'-Phosphoribosyl)-5-amino-4-imidazolecarboxamide + L-Glutamate (R04558, EC 4.3.2.10). Catalysed by imidazole glycerol-phosphate synthase subunit HisF: hisF (YPC_2607); imidazole glycerol-phosphate synthase subunit HisH: hisH (YPC_2605).
6) D-erythro-1-(Imidazol-4-yl)glycerol 3-phosphate <=> 3-(Imidazol-4-yl)-2-oxopropyl phosphate. D-erythro-1-(Imidazol-4-yl)glycerol 3-phosphate <=> 3-(Imidazol-4-yl)-2-oxopropyl phosphate + H2O (R03457, EC 4.2.1.19). Catalysed by imidazoleglycerol-phosphate dehydratase / histidinol-phosphatase: hisB (YPC_2604).
7) 3-(Imidazol-4-yl)-2-oxopropyl phosphate <=> L-Histidinol phosphate. L-Histidinol phosphate + 2-Oxoglutarate <=> 3-(Imidazol-4-yl)-2-oxopropyl phosphate + L-Glutamate (R03243, EC 2.6.1.9). Catalysed by histidinol-phosphate aminotransferase: hisC (YPC_2603).
8) L-Histidinol phosphate <=> L-Histidinol. L-Histidinol phosphate + H2O <=> L-Histidinol + Orthophosphate (R03013, EC 3.1.3.15). Catalysed by imidazoleglycerol-phosphate dehydratase / histidinol-phosphatase: hisB.
9) L-Histidinol <=> L-Histidinal. L-Histidinol + NAD+ <=> L-Histidinal + NADH + H+ (R03012, EC 1.1.1.23). Catalysed by histidinol dehydrogenase: hisD (YPC_2602).
10) L-Histidinal <=> L-Histidine. L-Histidinal + H2O + NAD+ <=> L-Histidine + NADH + H+ (R01163, EC 1.1.1.23). Catalysed by histidinol dehydrogenase: hisD.

Glycolysis (Embden-Meyerhof pathway), glucose => pyruvate (module M00001, complete in this genome)
1) alpha-D-Glucose <=> alpha-D-Glucose 6-phosphate. ATP + alpha-D-Glucose <=> ADP + alpha-D-Glucose 6-phosphate (R01786, EC 2.7.1.2). Catalysed by glucokinase: glk (YPC_1418).
2) alpha-D-Glucose 6-phosphate <=> D-Fructose 6-phosphate. Reaction R13199 (pgi), as in step 9 of module M00004.
3) D-Fructose 6-phosphate <=> D-Fructose 1,6-bisphosphate. ATP + D-Fructose 6-phosphate <=> ADP + D-Fructose 1,6-bisphosphate (R00756, EC 2.7.1.11). Catalysed by 6-phosphofructokinase 1: pfkA (YPC_0240).
4) D-Fructose 1,6-bisphosphate <=> Glycerone phosphate + D-Glyceraldehyde 3-phosphate (R01068, EC 4.1.2.13). Catalysed by fructose-bisphosphate aldolase, class II: fbaA (YPC_0882), YPC_4465.
5) Glycerone phosphate <=> D-Glyceraldehyde 3-phosphate. D-Glyceraldehyde 3-phosphate <=> Glycerone phosphate (R01015, EC 5.3.1.1). Catalysed by triosephosphate isomerase (TIM): tpiA (YPC_0247).
6) D-Glyceraldehyde 3-phosphate <=> 3-Phospho-D-glyceroyl phosphate. D-Glyceraldehyde 3-phosphate + Orthophosphate + NAD+ <=> 3-Phospho-D-glyceroyl phosphate + NADH + H+ (R01061, EC 1.2.1.12). Catalysed by glyceraldehyde 3-phosphate dehydrogenase (phosphorylating): gapA (YPC_2157).
7) 3-Phospho-D-glyceroyl phosphate <=> 3-Phospho-D-glycerate. ATP + 3-Phospho-D-glycerate <=> ADP + 3-Phospho-D-glyceroyl phosphate (R01512, EC 2.7.2.3). Catalysed by phosphoglycerate kinase: pgk (YPC_0881).
8) 3-Phospho-D-glycerate <=> 2-Phospho-D-glycerate. 2-Phospho-D-glycerate <=> 3-Phospho-D-glycerate (R01518, EC 5.4.2.11, 5.4.2.12). Catalysed by 2,3-bisphosphoglycerate-dependent phosphoglycerate mutase: gpmA (YPC_1188); 2,3-bisphosphoglycerate-independent phosphoglycerate mutase: YPC_0224; 2,3-bisphosphoglycerate-dependent phosphoglycerate mutase: ytjC (YPC_4135).
9) 2-Phospho-D-glycerate <=> Phosphoenolpyruvate. 2-Phospho-D-glycerate <=> Phosphoenolpyruvate + H2O (R00658, EC 4.2.1.11). Catalysed by enolase 1/2/3: eno (YPC_3700).
10) Phosphoenolpyruvate <=> Pyruvate. ATP + Pyruvate <=> ADP + Phosphoenolpyruvate (R00200, EC 2.7.1.40). Catalysed by pyruvate kinase: pykF (YPC_2025), pykA (YPC_2250).

Lysine biosynthesis, succinyl-DAP pathway, aspartate => lysine (module M00016, complete in this genome)
1) L-Aspartate <=> 4-Phospho-L-aspartate. ATP + L-Aspartate <=> ADP + 4-Phospho-L-aspartate (R00480, EC 2.7.2.4). Catalysed by aspartate kinase: lysC (YPC_0032); bifunctional aspartokinase / homoserine dehydrogenase 2: metL (YPC_0282).
2) 4-Phospho-L-aspartate <=> L-Aspartate 4-semialdehyde. L-Aspartate 4-semialdehyde + Orthophosphate + NADP+ <=> 4-Phospho-L-aspartate + NADPH + H+ (R02291, EC 1.2.1.11). Catalysed by aspartate-semialdehyde dehydrogenase: asd (YPC_4450).
3) L-Aspartate 4-semialdehyde <=> (2S,4S)-4-Hydroxy-2,3,4,5-tetrahydrodipicolinate. L-Aspartate 4-semialdehyde + Pyruvate <=> (2S,4S)-4-Hydroxy-2,3,4,5-tetrahydrodipicolinate + H2O (R10147, EC 4.3.3.7). Catalysed by 4-hydroxy-tetrahydrodipicolinate synthase: dapA (YPC_1309).
4) (2S,4S)-4-Hydroxy-2,3,4,5-tetrahydrodipicolinate <=> 2,3,4,5-Tetrahydrodipicolinate. 2,3,4,5-Tetrahydrodipicolinate + NAD+ + H2O <=> (2S,4S)-4-Hydroxy-2,3,4,5-tetrahydrodipicolinate + NADH + H+ (R04198, EC 1.17.1.8). Catalysed by 4-hydroxy-tetrahydrodipicolinate reductase: dapB (YPC_4106). Alternatively: 2,3,4,5-Tetrahydrodipicolinate + NADP+ + H2O <=> (2S,4S)-4-Hydroxy-2,3,4,5-tetrahydrodipicolinate + NADPH + H+ (R04199, EC 1.17.1.8). Catalysed by 4-hydroxy-tetrahydrodipicolinate reductase: dapB.
5) 2,3,4,5-Tetrahydrodipicolinate <=> N-Succinyl-2-L-amino-6-oxoheptanedioate. Succinyl-CoA + 2,3,4,5-Tetrahydrodipicolinate + H2O <=> CoA + N-Succinyl-2-L-amino-6-oxoheptanedioate (R04365, EC 2.3.1.117). Catalysed by 2,3,4,5-tetrahydropyridine-2,6-dicarboxylate N-succinyltransferase: dapD (YPC_1079).
6) N-Succinyl-2-L-amino-6-oxoheptanedioate <=> N-Succinyl-LL-2,6-diaminoheptanedioate. N-Succinyl-LL-2,6-diaminoheptanedioate + 2-Oxoglutarate <=> N-Succinyl-2-L-amino-6-oxoheptanedioate + L-Glutamate (R04475, EC 2.6.1.17). Catalysed by acetylornithine/N-succinyldiaminopimelate aminotransferase: YPC_0108.
7) N-Succinyl-LL-2,6-diaminoheptanedioate <=> LL-2,6-Diaminoheptanedioate. N-Succinyl-LL-2,6-diaminoheptanedioate + H2O <=> Succinate + LL-2,6-Diaminoheptanedioate (R02734, EC 3.5.1.18). Catalysed by succinyl-diaminopimelate desuccinylase: dapE (YPC_1319).
8) LL-2,6-Diaminoheptanedioate <=> meso-2,6-Diaminoheptanedioate (R02735, EC 5.1.1.7). Catalysed by diaminopimelate epimerase: dapF (YPC_0386).
9) meso-2,6-Diaminoheptanedioate <=> L-Lysine. meso-2,6-Diaminoheptanedioate <=> L-Lysine + CO2 (R00451, EC 4.1.1.20). Catalysed by diaminopimelate decarboxylase: lysA (YPC_1027).

Methionine biosynthesis, aspartate => homoserine => methionine (module M00017, complete in this genome)
1) L-Aspartate <=> 4-Phospho-L-aspartate. Reaction R00480 (lysC, metL), as in step 1 of module M00016.
2) 4-Phospho-L-aspartate <=> L-Aspartate 4-semialdehyde. Reaction R02291 (asd), as in step 2 of module M00016.
3) L-Aspartate 4-semialdehyde <=> L-Homoserine. L-Homoserine + NAD+ <=> L-Aspartate 4-semialdehyde + NADH + H+ (R01773, EC 1.1.1.3). Catalysed by bifunctional aspartokinase / homoserine dehydrogenase 2: metL. Alternatively: L-Homoserine + NADP+ <=> L-Aspartate 4-semialdehyde + NADPH + H+ (R01775, EC 1.1.1.3). Catalysed by bifunctional aspartokinase / homoserine dehydrogenase 2: metL.
4) L-Homoserine <=> O-Succinyl-L-homoserine. Succinyl-CoA + L-Homoserine <=> CoA + O-Succinyl-L-homoserine (R01777, EC 2.3.1.46). Catalysed by homoserine O-succinyltransferase/O-acetyltransferase: metA (YPC_0019).
5) O-Succinyl-L-homoserine <=> L-Cystathionine. O-Succinyl-L-homoserine + L-Cysteine <=> L-Cystathionine + Succinate (R03260, EC 2.5.1.48). Catalysed by cystathionine gamma-synthase: YPC_0280.
6) From the product of step 3: L-Homoserine <=> O-Phospho-L-homoserine. ATP + L-Homoserine <=> ADP + O-Phospho-L-homoserine (R01771, EC 2.7.1.39). Catalysed by homoserine kinase: thrB (YPC_4128).
7) O-Phospho-L-homoserine <=> L-Cystathionine. Reaction R13363. No gene is listed for this step.
8) L-Cystathionine <=> L-Homocysteine. L-Cystathionine + H2O <=> L-Homocysteine + Ammonia + Pyruvate (R01286, EC 4.4.1.13). Catalysed by cysteine-S-conjugate beta-lyase: YPC_0728, metC (YPC_3893); cysteine-S-conjugate beta-lyase: YPC_1374.
9) L-Homocysteine <=> L-Methionine. 5-Methyltetrahydrofolate + L-Homocysteine <=> Tetrahydrofolate + L-Methionine (R00946, EC 2.1.1.13). Catalysed by 5-methyltetrahydrofolate--homocysteine methyltransferase: metH (YPC_0027). Alternatively: 5-Methyltetrahydropteroyltri-L-glutamate + L-Homocysteine <=> Tetrahydropteroyltri-L-glutamate + L-Methionine (R04405, EC 2.1.1.14). Catalysed by 5-methyltetrahydropteroyltriglutamate--homocysteine methyltransferase: metE (YPC_0451).

Riboflavin biosynthesis, plants and bacteria, GTP => riboflavin/FMN/FAD (module M00125, complete in this genome)
1) GTP <=> 2,5-Diamino-6-(5-phospho-D-ribosylamino)pyrimidin-4(3H)-one. GTP + 4 H2O <=> Formate + 2,5-Diamino-6-(5-phospho-D-ribosylamino)pyrimidin-4(3H)-one + 2 Orthophosphate (R00425, EC 3.5.4.25). Catalysed by GTP cyclohydrolase II: ribA (YPC_1852).
2) 2,5-Diamino-6-(5-phospho-D-ribosylamino)pyrimidin-4(3H)-one <=> 5-Amino-6-(5'-phosphoribosylamino)uracil. 2,5-Diamino-6-(5-phospho-D-ribosylamino)pyrimidin-4(3H)-one + H2O <=> 5-Amino-6-(5'-phosphoribosylamino)uracil + Ammonia (R03459, EC 3.5.4.26). Catalysed by diaminohydroxyphosphoribosylaminopyrimidine deaminase / 5-amino-6-(5-phosphoribosylamino)uracil reductase: ribD (YPC_3469).
3) 5-Amino-6-(5'-phosphoribosylamino)uracil <=> 5-Amino-6-(5'-phospho-D-ribitylamino)uracil. 5-Amino-6-(5'-phospho-D-ribitylamino)uracil + NADP+ <=> 5-Amino-6-(5'-phosphoribosylamino)uracil + NADPH + H+ (R03458, EC 1.1.1.193). Catalysed by diaminohydroxyphosphoribosylaminopyrimidine deaminase / 5-amino-6-(5-phosphoribosylamino)uracil reductase: ribD.
4) 5-Amino-6-(5'-phospho-D-ribitylamino)uracil <=> 5-Amino-6-(1-D-ribitylamino)uracil. 5-Amino-6-(5'-phospho-D-ribitylamino)uracil + H2O <=> 5-Amino-6-(1-D-ribitylamino)uracil + Orthophosphate (R07280, EC 3.1.3.104). Catalysed by FMN hydrolase / 5-amino-6-(5-phospho-D-ribitylamino)uracil phosphatase: yigB (YPC_0389).
5) New starting compound: D-Ribulose 5-phosphate <=> L-3,4-Dihydroxybutan-2-one 4-phosphate. D-Ribulose 5-phosphate <=> L-3,4-Dihydroxybutan-2-one 4-phosphate + Formate (R07281, EC 4.1.99.12). Catalysed by 3,4-dihydroxy 2-butanone 4-phosphate synthase: ribB (YPC_3918).
6) 5-Amino-6-(1-D-ribitylamino)uracil + L-3,4-Dihydroxybutan-2-one 4-phosphate <=> 6,7-Dimethyl-8-(D-ribityl)lumazine. 5-Amino-6-(1-D-ribitylamino)uracil + L-3,4-Dihydroxybutan-2-one 4-phosphate <=> 6,7-Dimethyl-8-(D-ribityl)lumazine + 2 H2O + Orthophosphate (R04457, EC 2.5.1.78). Catalysed by 6,7-dimethyl-8-ribityllumazine synthase: ribE (YPC_3468).
7) 6,7-Dimethyl-8-(D-ribityl)lumazine <=> Riboflavin. 2 6,7-Dimethyl-8-(D-ribityl)lumazine <=> Riboflavin + 5-Amino-6-(1-D-ribitylamino)uracil (R00066, EC 2.5.1.9). Catalysed by riboflavin synthase: ribC (YPC_2021).
8) Riboflavin <=> FMN. ATP + Riboflavin <=> ADP + FMN (R00549, EC 2.7.1.26). Catalysed by riboflavin kinase / FMN adenylyltransferase: ribF (YPC_4113).
9) FMN <=> FAD. ATP + FMN <=> Diphosphate + FAD (R00161, EC 2.7.7.2). Catalysed by riboflavin kinase / FMN adenylyltransferase: ribF.

Menaquinone biosynthesis, chorismate (+ polyprenyl-PP) => menaquinol (module M00116, complete in this genome)
1) Chorismate <=> Isochorismate (R01717, EC 5.4.4.2). Catalysed by menaquinone-specific isochorismate synthase: menF (YPC_1593).
2) Isochorismate <=> 2-Succinyl-5-enolpyruvyl-6-hydroxy-3-cyclohexene-1-carboxylate. Isochorismate + 2-Oxoglutarate <=> 2-Succinyl-5-enolpyruvyl-6-hydroxy-3-cyclohexene-1-carboxylate + CO2 (R08165, EC 2.2.1.9). Catalysed by 2-succinyl-5-enolpyruvyl-6-hydroxy-3-cyclohexene-1-carboxylate synthase: YPC_1594.
3) 2-Succinyl-5-enolpyruvyl-6-hydroxy-3-cyclohexene-1-carboxylate <=> (1R,6R)-6-Hydroxy-2-succinylcyclohexa-2,4-diene-1-carboxylate. 2-Succinyl-5-enolpyruvyl-6-hydroxy-3-cyclohexene-1-carboxylate <=> (1R,6R)-6-Hydroxy-2-succinylcyclohexa-2,4-diene-1-carboxylate + Pyruvate (R08166, EC 4.2.99.20). Catalysed by 2-succinyl-6-hydroxy-2,4-cyclohexadiene-1-carboxylate synthase: yfbB (YPC_1595).
4) (1R,6R)-6-Hydroxy-2-succinylcyclohexa-2,4-diene-1-carboxylate <=> 2-Succinylbenzoate. 2-Succinylbenzoate + H2O <=> (1R,6R)-6-Hydroxy-2-succinylcyclohexa-2,4-diene-1-carboxylate (R04031, EC 4.2.1.113). Catalysed by o-succinylbenzoate synthase: menC (YPC_1597).
5) 2-Succinylbenzoate <=> 2-Succinylbenzoyl-CoA. ATP + 2-Succinylbenzoate + CoA <=> AMP + Diphosphate + 2-Succinylbenzoyl-CoA (R04030, EC 6.2.1.26). Catalysed by o-succinylbenzoate---CoA ligase: menE (YPC_1598).
6) 2-Succinylbenzoyl-CoA <=> 1,4-Dihydroxy-2-naphthoyl-CoA. 2-Succinylbenzoyl-CoA <=> 1,4-Dihydroxy-2-naphthoyl-CoA + H2O (R07263, EC 4.1.3.36). Catalysed by naphthoate synthase: menB (YPC_1596).
7) 1,4-Dihydroxy-2-naphthoyl-CoA <=> 1,4-Dihydroxy-2-naphthoate. 1,4-Dihydroxy-2-naphthoyl-CoA + H2O <=> 1,4-Dihydroxy-2-naphthoate + CoA (R07262, EC 3.1.2.28). Catalysed by 1,4-dihydroxy-2-naphthoyl-CoA hydrolase: ydiI (YPC_2039).
8) 1,4-Dihydroxy-2-naphthoate + all-trans-Polyprenyl diphosphate <=> Demethylmenaquinol. all-trans-Polyprenyl diphosphate + 1,4-Dihydroxy-2-naphthoate <=> Demethylmenaquinol + Diphosphate + CO2 (R10757, EC 2.5.1.74). Catalysed by 1,4-dihydroxy-2-naphthoate polyprenyltransferase: menA (YPC_0268).
9) Demethylmenaquinol <=> Menaquinol. Demethylmenaquinol + S-Adenosyl-L-methionine <=> Menaquinol + S-Adenosyl-L-homocysteine (R09736, EC 2.1.1.163). Catalysed by demethylmenaquinone methyltransferase / 2-methoxy-6-polyprenyl-1,4-benzoquinol methylase: ubiE (YPC_0458).

Ubiquinone biosynthesis, prokaryotes, chorismate (+ polyprenyl-PP) => ubiquinol (module M00117, complete in this genome)
1) Chorismate <=> 4-Hydroxybenzoate. 4-Hydroxybenzoate + Pyruvate <=> Chorismate (R01302, EC 4.1.3.40). Catalysed by chorismate lyase: ubiC (YPC_0694).
2) 4-Hydroxybenzoate + all-trans-Polyprenyl diphosphate <=> 4-Hydroxy-3-polyprenylbenzoate. all-trans-Polyprenyl diphosphate + 4-Hydroxybenzoate <=> 4-Hydroxy-3-polyprenylbenzoate + Diphosphate (R05000, EC 2.5.1.39). Catalysed by 4-hydroxybenzoate polyprenyltransferase: ubiA (YPC_0693).
3) 4-Hydroxy-3-polyprenylbenzoate <=> 2-Polyprenylphenol. 2-Polyprenylphenol + CO2 <=> 4-Hydroxy-3-polyprenylbenzoate (R04985, EC 4.1.1.98). Catalysed by 4-hydroxy-3-polyprenylbenzoate decarboxylase: YPC_0471; flavin prenyltransferase: ubiX (YPC_1526).
4) 2-Polyprenylphenol <=> 2-Polyprenyl-6-hydroxyphenol. 2-Polyprenylphenol + NADPH + H+ + Oxygen <=> 2-Polyprenyl-6-hydroxyphenol + NADP+ + H2O (R08768, EC 1.14.13.240). Catalysed by 2-polyprenylphenol 6-hydroxylase: visC (YPC_0897).
5) 2-Polyprenyl-6-hydroxyphenol <=> 2-Polyprenyl-6-methoxyphenol. 2-Polyprenyl-6-hydroxyphenol + S-Adenosyl-L-methionine <=> 2-Polyprenyl-6-methoxyphenol + S-Adenosyl-L-homocysteine (R08769, EC 2.1.1.222). Catalysed by 2-polyprenyl-6-hydroxyphenyl methylase / 3-demethylubiquinone-9 3-methyltransferase: ubiG (YPC_2994).
6) 2-Polyprenyl-6-methoxyphenol <=> 2-Methoxy-6-all-trans-polyprenyl-1,4-benzoquinol. 2-Polyprenyl-6-methoxyphenol + Oxygen <=> 2-Methoxy-6-all-trans-polyprenyl-1,4-benzoquinol + H2O (R12658, EC 1.14.13.-). Catalysed by 2-octaprenyl-6-methoxyphenol hydroxylase: ubiH (YPC_0896).
7) 2-Methoxy-6-all-trans-polyprenyl-1,4-benzoquinol <=> 5-Methoxy-2-methyl-3-(all-trans-polyprenyl)benzene-1,4-diol. S-Adenosyl-L-methionine + 2-Methoxy-6-all-trans-polyprenyl-1,4-benzoquinol <=> S-Adenosyl-L-homocysteine + 5-Methoxy-2-methyl-3-(all-trans-polyprenyl)benzene-1,4-diol (R09737, EC 2.1.1.201). Catalysed by demethylmenaquinone methyltransferase / 2-methoxy-6-polyprenyl-1,4-benzoquinol methylase: ubiE.
8) 5-Methoxy-2-methyl-3-(all-trans-polyprenyl)benzene-1,4-diol <=> 3-Demethylubiquinol. 5-Methoxy-2-methyl-3-(all-trans-polyprenyl)benzene-1,4-diol + Reduced acceptor + Oxygen <=> 3-Demethylubiquinol + Acceptor + H2O (R12067, EC 1.14.99.60). Catalysed by 3-demethoxyubiquinol 3-hydroxylase: ubiF (YPC_3252).
9) 3-Demethylubiquinol <=> Ubiquinol. S-Adenosyl-L-methionine + 3-Demethylubiquinol <=> S-Adenosyl-L-homocysteine + Ubiquinol (R12657, EC 2.1.1.64). Catalysed by 2-polyprenyl-6-hydroxyphenyl methylase / 3-demethylubiquinone-9 3-methyltransferase: ubiG.

Deoxyribonucleotide biosynthesis, ADP/GDP/CDP/UDP => dATP/dGTP/dCTP/dUTP (module M00053, complete in this genome)
1) ADP <=> dADP. dADP + Thioredoxin disulfide + H2O <=> Thioredoxin + ADP (R02017, EC 1.17.4.1). Catalysed by ribonucleoside-diphosphate reductase alpha chain: nrdA (YPC_2995), nrdE (YPC_3210); ribonucleoside-diphosphate reductase beta chain: nrdB (YPC_2996), nrdF (YPC_3211).
2) dADP <=> dATP. ATP + dADP <=> ADP + dATP (R01137, EC 2.7.4.6). Catalysed by nucleoside-diphosphate kinase: ndk (YPC_3073).
3) New starting compound: GDP <=> dGDP. dGDP + Thioredoxin disulfide + H2O <=> GDP + Thioredoxin (R02019, EC 1.17.4.1). Catalysed by ribonucleoside-diphosphate reductase alpha chain: nrdA, nrdE; ribonucleoside-diphosphate reductase beta chain: nrdB, nrdF.
4) dGDP <=> dGTP. ATP + dGDP <=> ADP + dGTP (R01857, EC 2.7.4.6). Catalysed by nucleoside-diphosphate kinase: ndk.
5) New starting compound: CDP <=> dCDP. dCDP + Thioredoxin disulfide + H2O <=> Thioredoxin + CDP (R02024, EC 1.17.4.1). Catalysed by ribonucleoside-diphosphate reductase alpha chain: nrdA, nrdE; ribonucleoside-diphosphate reductase beta chain: nrdB, nrdF.
6) dCDP <=> dCTP. ATP + dCDP <=> ADP + dCTP (R02326, EC 2.7.4.6). Catalysed by nucleoside-diphosphate kinase: ndk.
7) New starting compound: UDP <=> dUDP. dUDP + Thioredoxin disulfide + H2O <=> Thioredoxin + UDP (R02018, EC 1.17.4.1). Catalysed by ribonucleoside-diphosphate reductase alpha chain: nrdA, nrdE; ribonucleoside-diphosphate reductase beta chain: nrdB, nrdF.
8) dUDP <=> dUTP. ATP + dUDP <=> ADP + dUTP (R02331, EC 2.7.4.6). Catalysed by nucleoside-diphosphate kinase: ndk.

Gluconeogenesis, oxaloacetate => fructose-6P (module M00003, complete in this genome)
1) Oxaloacetate <=> Phosphoenolpyruvate. ATP + Oxaloacetate <=> ADP + Phosphoenolpyruvate + CO2 (R00341, EC 4.1.1.49). Catalysed by phosphoenolpyruvate carboxykinase (ATP): pck (YPC_0074).
2) Phosphoenolpyruvate <=> 2-Phospho-D-glycerate. Reaction R00658 (eno), as in step 9 of module M00001.
3) 2-Phospho-D-glycerate <=> 3-Phospho-D-glycerate. Reaction R01518 (gpmA, YPC_0224, ytjC), as in step 8 of module M00001.
4) 3-Phospho-D-glycerate <=> 3-Phospho-D-glyceroyl phosphate. Reaction R01512 (pgk), as in step 7 of module M00001.
5) 3-Phospho-D-glyceroyl phosphate <=> D-Glyceraldehyde 3-phosphate. Reaction R01061 (gapA), as in step 6 of module M00001.
6) D-Glyceraldehyde 3-phosphate <=> Glycerone phosphate. Reaction R01015 (tpiA), as in step 5 of module M00001.
7) Glycerone phosphate + D-Glyceraldehyde 3-phosphate <=> D-Fructose 1,6-bisphosphate. Reaction R01068 (fbaA, YPC_4465), as in step 4 of module M00001.
8) D-Fructose 1,6-bisphosphate <=> D-Fructose 6-phosphate. D-Fructose 1,6-bisphosphate + H2O <=> D-Fructose 6-phosphate + Orthophosphate (R00762, EC 3.1.3.11). Catalysed by fructose-1,6-bisphosphatase II: YPC_0251; fructose-1,6-bisphosphatase I: fbp (YPC_0587).

Siroheme biosynthesis, glutamyl-tRNA => siroheme (module M00846, complete in this genome)
1) L-Glutamyl-tRNA(Glu) <=> (S)-4-Amino-5-oxopentanoate. Reaction R04109 (hemA), as in step 2 of module M00121.
2) (S)-4-Amino-5-oxopentanoate <=> 5-Aminolevulinate. Reaction R02272 (hemL), as in step 3 of module M00121.
3) 5-Aminolevulinate <=> Porphobilinogen. Reaction R00036 (hemB), as in step 4 of module M00121.
4) Porphobilinogen <=> Hydroxymethylbilane. Reaction R00084 (hemC), as in step 5 of module M00121.
5) Hydroxymethylbilane <=> Uroporphyrinogen III. Reaction R03165 (hemD), as in step 6 of module M00121.
6) Uroporphyrinogen III <=> Precorrin 2. 2 S-Adenosyl-L-methionine + Uroporphyrinogen III <=> 2 S-Adenosyl-L-homocysteine + Precorrin 2 (R03194, EC 2.1.1.107). Catalysed by uroporphyrin-III C-methyltransferase / precorrin-2 dehydrogenase / sirohydrochlorin ferrochelatase: YPC_0094, cysG (YPC_3686); uroporphyrin-III C-methyltransferase: hemX (YPC_0377).
7) Precorrin 2 <=> Sirohydrochlorin. Precorrin 2 + NAD+ <=> Sirohydrochlorin + NADH + H+ (R03947, EC 1.3.1.76). Catalysed by uroporphyrin-III C-methyltransferase / precorrin-2 dehydrogenase / sirohydrochlorin ferrochelatase: YPC_0094, cysG.
8) Sirohydrochlorin <=> Siroheme. Siroheme + 2 H+ <=> Fe2+ + Sirohydrochlorin (R02864, EC 4.99.1.4). Catalysed by uroporphyrin-III C-methyltransferase / precorrin-2 dehydrogenase / sirohydrochlorin ferrochelatase: YPC_0094, cysG.

Ubiquinone biosynthesis, O2-independent, prokaryotes, chorismate (+ polyprenyl-PP) => ubiquinol (module M00989, complete in this genome)
1) Chorismate <=> 4-Hydroxybenzoate. Reaction R01302 (ubiC), as in step 1 of module M00117.
2) 4-Hydroxybenzoate + all-trans-Polyprenyl diphosphate <=> 4-Hydroxy-3-polyprenylbenzoate. Reaction R05000 (ubiA), as in step 2 of module M00117.
3) 4-Hydroxy-3-polyprenylbenzoate <=> 2-Polyprenylphenol. Reaction R04985 (YPC_0471, ubiX), as in step 3 of module M00117.
4) 2-Polyprenylphenol <=> 2-Polyprenyl-6-hydroxyphenol. 2-Polyprenylphenol + Prephenate + Acceptor <=> 2-Polyprenyl-6-hydroxyphenol + Phenylpyruvate + CO2 + Reduced acceptor (R13439, EC 1.97.1.15). Catalysed by 2-(all-trans-polyprenyl)phenol 6-hydroxylase (prephenate) UbiU: yhbU (YPC_3818); 2-(all-trans-polyprenyl)phenol 6-hydroxylase (prephenate) UbiV: yhbV (YPC_3819).
5) 2-Polyprenyl-6-hydroxyphenol <=> 2-Polyprenyl-6-methoxyphenol. Reaction R08769 (ubiG), as in step 5 of module M00117.
6) 2-Polyprenyl-6-methoxyphenol <=> 2-Methoxy-6-all-trans-polyprenyl-1,4-benzoquinol. 2-Polyprenyl-6-methoxyphenol + Prephenate + Acceptor <=> 2-Methoxy-6-all-trans-polyprenyl-1,4-benzoquinol + Phenylpyruvate + CO2 + Reduced acceptor (R13440, EC 1.97.1.15). Catalysed by 2-(all-trans-polyprenyl)phenol 6-hydroxylase (prephenate) UbiU: yhbU; 2-(all-trans-polyprenyl)phenol 6-hydroxylase (prephenate) UbiV: yhbV.
7) 2-Methoxy-6-all-trans-polyprenyl-1,4-benzoquinol <=> 5-Methoxy-2-methyl-3-(all-trans-polyprenyl)benzene-1,4-diol. Reaction R09737 (ubiE), as in step 7 of module M00117.
8) 5-Methoxy-2-methyl-3-(all-trans-polyprenyl)benzene-1,4-diol <=> 3-Demethylubiquinol. 5-Methoxy-2-methyl-3-(all-trans-polyprenyl)benzene-1,4-diol + Prephenate + Acceptor <=> 3-Demethylubiquinol + Phenylpyruvate + CO2 + Reduced acceptor (R13441, EC 1.97.1.15). Catalysed by 2-(all-trans-polyprenyl)phenol 6-hydroxylase (prephenate) UbiU: yhbU; 2-(all-trans-polyprenyl)phenol 6-hydroxylase (prephenate) UbiV: yhbV.
9) 3-Demethylubiquinol <=> Ubiquinol. Reaction R12657 (ubiG), as in step 9 of module M00117.

PreQ1 biosynthesis, GTP => 7-Aminomethyl-7-deazaguanine (module M00988, complete in this genome)
1) GTP <=> Formamidopyrimidine nucleoside triphosphate. Reaction R00428 (folE), as in step 1 of module M00126.
2) Formamidopyrimidine nucleoside triphosphate <=> 2,5-Diaminopyrimidine nucleoside triphosphate. Reaction R05046 (folE), as in step 2 of module M00126.
3) 2,5-Diaminopyrimidine nucleoside triphosphate <=> 2,5-Diamino-6-(5'-triphosphoryl-3',4'-trihydroxy-2'-oxopentyl)-amino-4-oxopyrimidine. Reaction R05048 (folE), as in step 3 of module M00126.
4) 2,5-Diamino-6-(5'-triphosphoryl-3',4'-trihydroxy-2'-oxopentyl)-amino-4-oxopyrimidine <=> 7,8-Dihydroneopterin 3'-triphosphate. Reaction R04639 (folE), as in step 4 of module M00126.
5) 7,8-Dihydroneopterin 3'-triphosphate <=> 6-Carboxy-5,6,7,8-tetrahydropterin. 7,8-Dihydroneopterin 3'-triphosphate + H2O <=> 6-Carboxy-5,6,7,8-tetrahydropterin + Acetaldehyde + Triphosphate (R09959, EC 4.1.2.50). Catalysed by 6-pyruvoyltetrahydropterin/6-carboxytetrahydropterin synthase: ygcM (YPC_3695).
6) 6-Carboxy-5,6,7,8-tetrahydropterin <=> 7-Carboxy-7-carbaguanine. 6-Carboxy-5,6,7,8-tetrahydropterin <=> 7-Carboxy-7-carbaguanine + Ammonia (R10002, EC 4.3.99.3). Catalysed by 7-carboxy-7-deazaguanine synthase: ygcF (YPC_3696).
7) 7-Carboxy-7-carbaguanine <=> 7-Cyano-7-carbaguanine. 2 ATP + Ammonia + 7-Carboxy-7-carbaguanine <=> 2 AMP + 2 Diphosphate + 7-Cyano-7-carbaguanine (R09978, EC 6.3.4.20). Catalysed by 7-cyano-7-deazaguanine synthase: queC (YPC_3433).
8) 7-Cyano-7-carbaguanine <=> 7-Aminomethyl-7-carbaguanine. 7-Aminomethyl-7-carbaguanine + 2 NADP+ <=> 7-Cyano-7-carbaguanine + 2 NADPH + 2 H+ (R07605, EC 1.7.1.13). Catalysed by 7-cyano-7-deazaguanine reductase: queF (YPC_1068).

Shikimate pathway, phosphoenolpyruvate + erythrose-4P => chorismate (module M00022, complete in this genome)
1) Phosphoenolpyruvate + D-Erythrose 4-phosphate <=> 2-Dehydro-3-deoxy-D-arabino-heptonate 7-phosphate. Phosphoenolpyruvate + D-Erythrose 4-phosphate + H2O <=> 2-Dehydro-3-deoxy-D-arabino-heptonate 7-phosphate + Orthophosphate (R01826, EC 2.5.1.54). Catalysed by 3-deoxy-7-phosphoheptulonate synthase: YPC_1187, aroH (YPC_2045), aroF (YPC_3591).
